A KEGG organism pathway
Organism: Bos indicus (zebu cattle) (Eukaryotes > Animals > Mammals > Artiodactyla)
Projected from a reference pathway through KEGG orthologs, so not all of it need apply to this organism.

## Reaction sequence 1
1) ADP => dADP. dADP + Thioredoxin disulfide + H2O <=> Thioredoxin + ADP (R02017, EC 1.17.4.1). Catalysed by ribonucleoside-diphosphate reductase subunit M1: RRM1 (109569745); ribonucleoside-diphosphate reductase subunit M2: RRM2 (109566395), RRM2B (109568552).
2) dADP <=> dATP. ATP + dADP <=> ADP + dATP (R01137, EC 2.7.4.6). Catalysed by nucleoside-diphosphate kinase: NME7 (109570323), NME2 (109574135), 109574136, NME6 (109576431), NME3 (109578235), NME4 (109578516); adenylate/nucleoside-diphosphate kinase: AK9 (109563833).
3) New starting compound: GDP => dGDP. dGDP + Thioredoxin disulfide + H2O <=> GDP + Thioredoxin (R02019, EC 1.17.4.1). Catalysed by ribonucleoside-diphosphate reductase subunit M1: RRM1; ribonucleoside-diphosphate reductase subunit M2: RRM2, RRM2B.
4) dGDP <=> dGTP. ATP + dGDP <=> ADP + dGTP (R01857, EC 2.7.4.6). Catalysed by nucleoside-diphosphate kinase: NME7, NME2, 109574136, NME6, NME3, NME4; adenylate/nucleoside-diphosphate kinase: AK9.
5) New starting compound: CDP => dCDP. dCDP + Thioredoxin disulfide + H2O <=> Thioredoxin + CDP (R02024, EC 1.17.4.1). Catalysed by ribonucleoside-diphosphate reductase subunit M1: RRM1; ribonucleoside-diphosphate reductase subunit M2: RRM2, RRM2B.
6) dCDP <=> dCTP. ATP + dCDP <=> ADP + dCTP (R02326, EC 2.7.4.6). Catalysed by nucleoside-diphosphate kinase: NME7, NME2, 109574136, NME6, NME3, NME4; adenylate/nucleoside-diphosphate kinase: AK9.
7) New starting compound: UDP <=> dUDP. dUDP + Thioredoxin disulfide + H2O <=> Thioredoxin + UDP (R02018, EC 1.17.4.1). Catalysed by ribonucleoside-diphosphate reductase subunit M1: RRM1; ribonucleoside-diphosphate reductase subunit M2: RRM2, RRM2B.
8) dUDP <=> dUTP. ATP + dUDP <=> ADP + dUTP (R02331, EC 2.7.4.6). Catalysed by nucleoside-diphosphate kinase: NME7, NME2, 109574136, NME6, NME3, NME4; adenylate/nucleoside-diphosphate kinase: AK9.

## Reaction sequence 2
1) AMP => IMP. AMP + H2O <=> IMP + Ammonia (R00181, EC 3.5.4.6). Catalysed by AMP deaminase: AMPD1 (109555891), AMPD2 (109555969), AMPD3 (109568823).
2) IMP => Inosine. IMP + H2O <=> Inosine + Orthophosphate (R01126, EC 3.1.3.5). Catalysed by 5'-nucleotidase: NT5C1A (109556462), NT5DC4 (109565557), NT5C1B (109566361), NT5M (109573689), NT5C2 (109579075); 5'-nucleotidase: NT5E (109563929).
3) From the substrate of step 1: AMP => Adenosine. AMP + H2O <=> Adenosine + Orthophosphate (R00183, EC 3.1.3.5). Catalysed by 5'-nucleotidase: NT5C1A, NT5DC4, NT5C1B, NT5M, NT5C2; 5'-nucleotidase: NT5E.
4) Adenosine => Inosine. Adenosine + H2O <=> Inosine + Ammonia (R01560, EC 3.5.4.4). Catalysed by adenosine deaminase: ADA (109567470); purine-nucleoside/S-methyl-5'-thioadenosine phosphorylase / adenosine deaminase: LACC1 (109566682); adenosine deaminase CECR1: ADA2 (109558619).
5) Inosine <=> Hypoxanthine. Inosine + Orthophosphate <=> Hypoxanthine + alpha-D-Ribose 1-phosphate (R01863, EC 2.4.2.1). Catalysed by purine-nucleoside phosphorylase: PNP (109564875); purine-nucleoside/S-methyl-5'-thioadenosine phosphorylase / adenosine deaminase: LACC1.
6) Hypoxanthine => Xanthine. Hypoxanthine + NAD+ + H2O <=> Xanthine + NADH + H+ (R01768, EC 1.17.1.4). Catalysed by xanthine dehydrogenase/oxidase: XDH (109565958). Alternatively: Hypoxanthine + Oxygen + H2O <=> Xanthine + Hydrogen peroxide (R01769, EC 1.17.3.2). Catalysed by xanthine dehydrogenase/oxidase: XDH.
7) Xanthine => Urate. Xanthine + NAD+ + H2O <=> Urate + NADH + H+ (R02103, EC 1.17.1.4). Catalysed by xanthine dehydrogenase/oxidase: XDH. Alternatively: Xanthine + H2O + Oxygen <=> Urate + Hydrogen peroxide (R02107, EC 1.17.3.2). Catalysed by xanthine dehydrogenase/oxidase: XDH.

## Reaction sequence 3
1) UDP <=> dUDP. Reaction R02018 (RRM1, RRM2, RRM2B), as in step 7 of reaction sequence 1.
2) dUDP <=> dUTP. Reaction R02331 (NME7, NME2, 109574136, NME6, NME3, NME4, AK9), as in step 8 of reaction sequence 1.
3) dUTP => dUMP. dUTP + H2O <=> dUMP + Diphosphate (R02100, EC 3.6.1.23). Catalysed by dUTP diphosphatase: DUT (109565152).
4) dUMP => dTMP. dUMP + 5,10-Methylenetetrahydrofolate <=> Dihydrofolate + dTMP (R02101, EC 2.1.1.45). Catalysed by thymidylate synthase: TYMS (109577885).
5) dTMP => dTDP. ATP + dTMP <=> ADP + dTDP (R02094, EC 2.7.4.9). Catalysed by dTMP kinase: DTYMK (109556609).
6) dTDP <=> dTTP. ATP + dTDP <=> ADP + dTTP (R02093, EC 2.7.4.6). Catalysed by nucleoside-diphosphate kinase: NME7, NME2, 109574136, NME6, NME3, NME4; adenylate/nucleoside-diphosphate kinase: AK9.

## Reaction sequence 4
1) IMP => N6-(1,2-Dicarboxyethyl)-AMP. GTP + IMP + L-Aspartate <=> GDP + Orthophosphate + N6-(1,2-Dicarboxyethyl)-AMP (R01135, EC 6.3.4.4). Catalysed by adenylosuccinate synthase: ADSS2 (109570633).
2) N6-(1,2-Dicarboxyethyl)-AMP => AMP. N6-(1,2-Dicarboxyethyl)-AMP <=> Fumarate + AMP (R01083, EC 4.3.2.2). Catalysed by adenylosuccinate lyase: ADSL (109559841).
3) AMP <=> ADP. ATP + AMP <=> 2 ADP (R00127, EC 2.7.4.3). Catalysed by adenylate kinase: AK5 (109556152), AK4 (109556199), AK1 (109566493), AK8 (109566569), AK2 (109572194), AK7 (109575674); adenylate kinase: AK6 (109574870); adenylate/nucleoside-diphosphate kinase: AK9. Alternatively: Nucleoside triphosphate + AMP <=> NDP + ADP (R00333, EC 2.7.4.10). Catalysed by nucleoside-triphosphate--adenylate kinase: AK3 (109562909).
4) ADP <=> ATP. ATP + NDP <=> ADP + Nucleoside triphosphate (R00331, EC 2.7.4.6). Catalysed by nucleoside-diphosphate kinase: NME7, NME2, 109574136, NME6, NME3, NME4; adenylate/nucleoside-diphosphate kinase: AK9.

## Reaction sequence 5
1) IMP => Xanthosine 5'-phosphate. IMP + NAD+ + H2O <=> Xanthosine 5'-phosphate + NADH + H+ (R01130, EC 1.1.1.205). Catalysed by IMP dehydrogenase: IMPDH1 (109557598), IMPDH2 (109575923).
2) Xanthosine 5'-phosphate => GMP. ATP + Xanthosine 5'-phosphate + Ammonia <=> AMP + Diphosphate + GMP (R01230, EC 6.3.5.2). Catalysed by GMP synthase (glutamine-hydrolysing): GMPS (109559037). Alternatively: ATP + Xanthosine 5'-phosphate + L-Glutamine + H2O <=> AMP + Diphosphate + GMP + L-Glutamate (R01231, EC 6.3.5.2). Catalysed by GMP synthase (glutamine-hydrolysing): GMPS.
3) GMP <=> GDP. ATP + GMP <=> ADP + GDP (R00332, EC 2.7.4.8). Catalysed by guanylate kinase: GUK1 (109561353).
4) GDP <=> GTP. ATP + GDP <=> ADP + GTP (R00330, EC 2.7.4.6). Catalysed by nucleoside-diphosphate kinase: NME7, NME2, 109574136, NME6, NME3, NME4; adenylate/nucleoside-diphosphate kinase: AK9.

## Reaction sequence 6
1) UMP <=> UDP. ATP + UMP <=> ADP + UDP (R00158, EC 2.7.4.14). Catalysed by UMP-CMP kinase: CMPK1 (109556321); UMP-CMP kinase 2, mitochondrial: CMPK2 (109565611).
2) UDP <=> UTP. ATP + UDP <=> ADP + UTP (R00156, EC 2.7.4.6). Catalysed by nucleoside-diphosphate kinase: NME7, NME2, 109574136, NME6, NME3, NME4; adenylate/nucleoside-diphosphate kinase: AK9.
3) UTP => CTP. ATP + UTP + Ammonia <=> ADP + Orthophosphate + CTP (R00571, EC 6.3.4.2). Catalysed by CTP synthase: CTPS1 (109556437). Alternatively: ATP + UTP + L-Glutamine + H2O <=> ADP + Orthophosphate + CTP + L-Glutamate (R00573, EC 6.3.4.2). Catalysed by CTP synthase: CTPS1.
4) CTP <=> CDP. ATP + CDP <=> ADP + CTP (R00570, EC 2.7.4.6). Catalysed by nucleoside-diphosphate kinase: NME7, NME2, 109574136, NME6, NME3, NME4; adenylate/nucleoside-diphosphate kinase: AK9.

## Reaction sequence 7
1) GMP => Guanosine. GMP + H2O <=> Guanosine + Orthophosphate (R01227, EC 3.1.3.5). Catalysed by 5'-nucleotidase: NT5C1A, NT5DC4, NT5C1B, NT5M, NT5C2; 5'-nucleotidase: NT5E.
2) Guanosine <=> Guanine. Guanosine + Orthophosphate <=> Guanine + alpha-D-Ribose 1-phosphate (R02147, EC 2.4.2.1). Catalysed by purine-nucleoside phosphorylase: PNP; purine-nucleoside/S-methyl-5'-thioadenosine phosphorylase / adenosine deaminase: LACC1.
3) Guanine => Xanthine. Guanine + H2O <=> Xanthine + Ammonia (R01676, EC 3.5.4.3). Catalysed by guanine deaminase: GDA (109562954).
4) Xanthine => Urate. Reaction R02103 (XDH), as in step 7 of reaction sequence 2. Alternatively: Reaction R02107 (XDH), as in step 7 of reaction sequence 2.

## Further reactions
  ADP => AMP. ADP + H2O <=> AMP + Orthophosphate (R00122, EC 3.6.1.5). Catalysed by apyrase: ENTPD1 (109553131), ENTPD3 (109576488).
  Adenine <=> AMP. AMP + Diphosphate <=> Adenine + 5-Phospho-alpha-D-ribose 1-diphosphate (R00190, EC 2.4.2.7). Catalysed by adenine phosphoribosyltransferase: APRT (109572730).
  Hypoxanthine => IMP. IMP + Diphosphate <=> Hypoxanthine + 5-Phospho-alpha-D-ribose 1-diphosphate (R01132, EC 2.4.2.8). Catalysed by hypoxanthine phosphoribosyltransferase: 109556410.
  GDP => GMP. GDP + H2O <=> GMP + Orthophosphate (R00328, EC 3.6.1.5, 3.6.1.6). Catalysed by apyrase: ENTPD1, ENTPD3; ectonucleoside triphosphate diphosphohydrolase 5/6: ENTPD5 (109565341), ENTPD6 (109568065); soluble calcium-activated nucleotidase 1: CANT1 (109574131); ectonucleoside triphosphate diphosphohydrolase 4: ENTPD4 (109563130).
  GMP => IMP. IMP + Ammonia + NADP+ <=> GMP + NADPH + H+ (R01134, EC 1.7.1.7). Catalysed by GMP reductase: GMPR2 (109564772), GMPR (109577138).
  Deoxyguanosine => dGMP. ATP + Deoxyguanosine <=> ADP + dGMP (R01967, EC 2.7.1.113). Catalysed by deoxycitidine/deoxyadenosine/deoxyguanosine kinase: DCK (109560557); deoxyguanosine kinase: 109565926, DGUOK (109565927).
  dGMP => Deoxyguanosine. dGMP + H2O <=> Deoxyguanosine + Orthophosphate (R01968, EC 3.1.3.5, 3.1.3.89). Catalysed by 5'-nucleotidase: NT5C1A, NT5DC4, NT5C1B, NT5M, NT5C2; 5'-deoxynucleotidase: HDDC2 (109563756); 5'-nucleotidase: NT5E.
  Deoxyguanosine <=> Guanine. Deoxyguanosine + Orthophosphate <=> Guanine + 2-Deoxy-D-ribose 1-phosphate (R01969, EC 2.4.2.1). Catalysed by purine-nucleoside phosphorylase: PNP.
  Guanine => GMP. GMP + Diphosphate <=> Guanine + 5-Phospho-alpha-D-ribose 1-diphosphate (R01229, EC 2.4.2.8). Catalysed by hypoxanthine phosphoribosyltransferase: 109556410.
  dGMP <=> dGDP. ATP + dGMP <=> ADP + dGDP (R02090, EC 2.7.4.8). Catalysed by guanylate kinase: GUK1.
  CDP => CMP. CDP + H2O <=> CMP + Orthophosphate (R00514, EC 3.6.1.5). Catalysed by apyrase: ENTPD1, ENTPD3.
  UMP => Uridine. UMP + H2O <=> Uridine + Orthophosphate (R00963, EC 3.1.3.5). Catalysed by 5'-nucleotidase: NT5C1A, NT5DC4, NT5C1B, NT5M, NT5C2; 5'-nucleotidase: NT5E.
  Uridine => UMP. ATP + Uridine <=> ADP + UMP (R00964, EC 2.7.1.48). Catalysed by uridine kinase: UCK1 (109566560), UCKL1 (109567234), UCK2 (109577787).
  Uridine => UMP. GTP + Uridine <=> GDP + UMP (R00968, EC 2.7.1.48). Catalysed by uridine kinase: UCK1, UCKL1, UCK2.
  Uridine <=> Uracil. Uridine + Orthophosphate <=> Uracil + alpha-D-Ribose 1-phosphate (R01876, EC 2.4.2.3). Catalysed by uridine phosphorylase: UPP1 (109558190), UPP2 (109567459).
  CMP => Cytidine. CMP + H2O <=> Cytidine + Orthophosphate (R00511, EC 3.1.3.5, 3.1.3.91). Catalysed by 5'-nucleotidase: NT5C1A, NT5DC4, NT5C1B, NT5M, NT5C2; 5'-nucleotidase: NT5E; 7-methylguanosine nucleotidase: NT5C3A (109557460), NT5C3B (109573638).
  Cytidine => CMP. ATP + Cytidine <=> ADP + CMP (R00513, EC 2.7.1.48). Catalysed by uridine kinase: UCK1, UCKL1, UCK2.
  CMP <=> CDP. ATP + CMP <=> ADP + CDP (R00512, EC 2.7.4.14). Catalysed by UMP-CMP kinase: CMPK1; UMP-CMP kinase 2, mitochondrial: CMPK2.
  Cytidine => CMP. GTP + Cytidine <=> GDP + CMP (R00517, EC 2.7.1.48). Catalysed by uridine kinase: UCK1, UCKL1, UCK2.
  Cytidine => Uridine. Cytidine + H2O <=> Uridine + Ammonia (R01878, EC 3.5.4.5). Catalysed by cytidine deaminase: CDA (109574294).
  dCTP => dCMP. dCTP + H2O <=> dCMP + Diphosphate (R01668, EC 3.6.1.12). Catalysed by dCTP diphosphatase: DCTPP1 (109578812).
  dCMP => dUMP. dCMP + H2O <=> dUMP + Ammonia (R01663, EC 3.5.4.12). Catalysed by dCMP deaminase: DCTD (109553554).
  dUMP => dUDP. ATP + dUMP <=> ADP + dUDP (R02098, EC 2.7.4.9). Catalysed by dTMP kinase: DTYMK.
  dUMP => Deoxyuridine. dUMP + H2O <=> Deoxyuridine + Orthophosphate (R02102, EC 3.1.3.5, 3.1.3.89). Catalysed by 5'-nucleotidase: NT5C1A, NT5DC4, NT5C1B, NT5M, NT5C2; 5'-deoxynucleotidase: HDDC2; 5'-nucleotidase: NT5E.
  Deoxyuridine => dUMP. ATP + Deoxyuridine <=> ADP + dUMP (R02099, EC 2.7.1.21). Catalysed by thymidine kinase: TK2 (109572605), TK1 (109573963).
  dCMP => Deoxycytidine. dCMP + H2O <=> Deoxycytidine + Orthophosphate (R01664, EC 3.1.3.5, 3.1.3.89). Catalysed by 5'-nucleotidase: NT5C1A, NT5DC4, NT5C1B, NT5M, NT5C2; 5'-deoxynucleotidase: HDDC2; 5'-nucleotidase: NT5E.
  Deoxycytidine => dCMP. ATP + Deoxycytidine <=> ADP + dCMP (R01666, EC 2.7.1.74). Catalysed by deoxycitidine/deoxyadenosine/deoxyguanosine kinase: DCK.
  dCMP <=> dCDP. ATP + dCMP <=> ADP + dCDP (R01665, EC 2.7.4.14). Catalysed by UMP-CMP kinase: CMPK1; UMP-CMP kinase 2, mitochondrial: CMPK2.
  Deoxycytidine => Deoxyuridine. Deoxycytidine + H2O <=> Deoxyuridine + Ammonia (R02485, EC 3.5.4.5). Catalysed by cytidine deaminase: CDA.
  dTMP => Thymidine. dTMP + H2O <=> Thymidine + Orthophosphate (R01569, EC 3.1.3.5, 3.1.3.89). Catalysed by 5'-nucleotidase: NT5C1A, NT5DC4, NT5C1B, NT5M, NT5C2; 5'-deoxynucleotidase: HDDC2; 5'-nucleotidase: NT5E.
  Thymidine => dTMP. ATP + Thymidine <=> ADP + dTMP (R01567, EC 2.7.1.21). Catalysed by thymidine kinase: TK2, TK1.
  dTDP => dTMP. dTDP + H2O <=> dTMP + Orthophosphate (R02092, EC 3.6.1.5). Catalysed by apyrase: ENTPD1, ENTPD3.
  dTTP => dTDP. dTTP + H2O <=> dTDP + Orthophosphate (R02095, EC 3.6.1.5). Catalysed by apyrase: ENTPD1, ENTPD3.
  dTTP => dTMP. dTTP + H2O <=> dTMP + Diphosphate (R11323, EC 3.6.1.9). Catalysed by ectonucleotide pyrophosphatase/phosphodiesterase family member 1/3: ENPP1 (109563537), ENPP3 (109563949).
  Adenosine <=> AMP. ATP + Adenosine <=> ADP + AMP (R00185, EC 2.7.1.20). Catalysed by adenosine kinase: ADK (109553738).
  Adenosine <=> Adenine. Adenosine + Orthophosphate <=> Adenine + alpha-D-Ribose 1-phosphate (R01561, EC 2.4.2.1). Catalysed by purine-nucleoside phosphorylase: PNP; purine-nucleoside/S-methyl-5'-thioadenosine phosphorylase / adenosine deaminase: LACC1.
  Xanthine => Xanthosine 5'-phosphate. Xanthosine 5'-phosphate + Diphosphate <=> Xanthine + 5-Phospho-alpha-D-ribose 1-diphosphate (R02142, EC 2.4.2.8). Catalysed by hypoxanthine phosphoribosyltransferase: 109556410.
  Xanthosine 5'-phosphate => Xanthosine. Xanthosine 5'-phosphate + H2O <=> Xanthosine + Orthophosphate (R02719, EC 3.1.3.5). Catalysed by 5'-nucleotidase: NT5C1A, NT5DC4, NT5C1B, NT5M, NT5C2; 5'-nucleotidase: NT5E.
  Xanthosine <=> Xanthine. Xanthosine + Orthophosphate <=> Xanthine + alpha-D-Ribose 1-phosphate (R02297, EC 2.4.2.1). Catalysed by purine-nucleoside phosphorylase: PNP.
  ATP => ADP. ATP + H2O <=> ADP + Orthophosphate (R00086, EC 3.6.1.15, 3.6.1.5). Catalysed by apyrase: ENTPD1, ENTPD3; nucleoside-triphosphatase: NTPCR (109553867).
  ATP => AMP. ATP + H2O <=> AMP + Diphosphate (R00087, EC 3.6.1.9). Catalysed by ectonucleotide pyrophosphatase/phosphodiesterase family member 1/3: ENPP1, ENPP3.
  GTP => GDP. GTP + H2O <=> GDP + Orthophosphate (R00335, EC 3.6.1.5). Catalysed by apyrase: ENTPD1, ENTPD3.
  GTP => GMP. GTP + H2O <=> GMP + Diphosphate (R00426, EC 3.6.1.9). Catalysed by ectonucleotide pyrophosphatase/phosphodiesterase family member 1/3: ENPP1, ENPP3.
  UTP => UDP. UTP + H2O <=> UDP + Orthophosphate (R00159, EC 3.6.1.5). Catalysed by apyrase: ENTPD1, ENTPD3.
  UTP => UMP. UTP + H2O <=> UMP + Diphosphate (R00662, EC 3.6.1.9). Catalysed by ectonucleotide pyrophosphatase/phosphodiesterase family member 1/3: ENPP1, ENPP3.
  CTP => CMP. CTP + H2O <=> CMP + Diphosphate (R00515, EC 3.6.1.9). Catalysed by ectonucleotide pyrophosphatase/phosphodiesterase family member 1/3: ENPP1, ENPP3.
  CTP => CDP. CTP + H2O <=> CDP + Orthophosphate (R00569, EC 3.6.1.5). Catalysed by apyrase: ENTPD1, ENTPD3.
  XTP => Xanthosine 5'-phosphate. XTP + H2O <=> Xanthosine 5'-phosphate + Diphosphate (R02720, EC 3.6.1.66). Catalysed by XTP/dITP diphosphohydrolase: ITPA (109567196).
  dIDP <=> dITP. ATP + dIDP <=> ADP + dITP (R03530, EC 2.7.4.6). Catalysed by nucleoside-diphosphate kinase: NME7, NME2, 109574136, NME6, NME3, NME4; adenylate/nucleoside-diphosphate kinase: AK9.
  dITP => 2'-Deoxyinosine 5'-phosphate. dITP + H2O <=> 2'-Deoxyinosine 5'-phosphate + Diphosphate (R03531, EC 3.6.1.66). Catalysed by XTP/dITP diphosphohydrolase: ITPA.
  2'-Deoxyinosine 5'-phosphate => Deoxyinosine. 2'-Deoxyinosine 5'-phosphate + H2O <=> Deoxyinosine + Orthophosphate (R12958, EC 3.1.3.5, 3.1.3.89). Catalysed by 5'-nucleotidase: NT5C1A, NT5DC4, NT5C1B, NT5M, NT5C2; 5'-deoxynucleotidase: HDDC2; 5'-nucleotidase: NT5E.
  Deoxyinosine <=> Hypoxanthine. Deoxyinosine + Orthophosphate <=> Hypoxanthine + 2-Deoxy-D-ribose 1-phosphate (R02748, EC 2.4.2.1). Catalysed by purine-nucleoside phosphorylase: PNP.
  ITP => IDP. ITP + H2O <=> IDP + Orthophosphate (R00719, EC 3.6.1.5). Catalysed by apyrase: ENTPD1, ENTPD3.
  IDP <=> ITP. ATP + IDP <=> ADP + ITP (R00722, EC 2.7.4.6). Catalysed by nucleoside-diphosphate kinase: NME7, NME2, 109574136, NME6, NME3, NME4; adenylate/nucleoside-diphosphate kinase: AK9.
  IDP => IMP. IDP + H2O <=> IMP + Orthophosphate (R00961, EC 3.6.1.5, 3.6.1.6). Catalysed by apyrase: ENTPD1, ENTPD3; ectonucleoside triphosphate diphosphohydrolase 5/6: ENTPD5, ENTPD6; soluble calcium-activated nucleotidase 1: CANT1; ectonucleoside triphosphate diphosphohydrolase 4: ENTPD4.
  dAMP <=> dADP. ATP + dAMP <=> ADP + dADP (R01547, EC 2.7.4.3). Catalysed by adenylate kinase: AK5, AK4, AK1, AK8, AK2, AK7; adenylate kinase: AK6; adenylate/nucleoside-diphosphate kinase: AK9.
  dAMP => Deoxyadenosine. dAMP + H2O <=> Deoxyadenosine + Orthophosphate (R02088, EC 3.1.3.5, 3.1.3.89). Catalysed by 5'-nucleotidase: NT5C1A, NT5DC4, NT5C1B, NT5M, NT5C2; 5'-deoxynucleotidase: HDDC2; 5'-nucleotidase: NT5E.
  Deoxyadenosine => dAMP. ATP + Deoxyadenosine <=> ADP + dAMP (R02089, EC 2.7.1.76). Catalysed by deoxycitidine/deoxyadenosine/deoxyguanosine kinase: DCK.
  Deoxyadenosine => Deoxyinosine. Deoxyadenosine + H2O <=> Deoxyinosine + Ammonia (R02556, EC 3.5.4.4). Catalysed by adenosine deaminase: ADA; adenosine deaminase CECR1: ADA2.
  Deoxyadenosine <=> Adenine. Deoxyadenosine + Orthophosphate <=> Adenine + 2-Deoxy-D-ribose 1-phosphate (R02557, EC 2.4.2.1). Catalysed by purine-nucleoside phosphorylase: PNP.

Name of this pathway: Nucleotide metabolism - Bos indicus (zebu cattle)
KEGG pathway biu01232
Class: Pathway map

## Modules complete in this genome
  Adenine ribonucleotide biosynthesis, IMP => ADP,ATP (M00049)
  Guanine ribonucleotide biosynthesis, IMP => GDP,GTP (M00050)
  Pyrimidine ribonucleotide biosynthesis, UMP => UDP/UTP,CDP/CTP (M00052)
  Deoxyribonucleotide biosynthesis, ADP/GDP/CDP/UDP => dATP/dGTP/dCTP/dUTP (M00053)
  Pyrimidine deoxyribonucleotide biosynthesis, UDP => dTTP (M00938)
  Guanine ribonucleotide degradation, GMP => Urate (M00959)
  Adenine ribonucleotide degradation, AMP => Urate (M00958)
